One subsystem of The Consensus Genome-Scale Metabolic Model of Yeast (KingriderHossein/auxoyeast-repro), a genome-scale metabolic model of an organism or community that the file does not name: 60 reactions and 2 genes.

reaction | equation | compartment | EC | gene rule | PMID
1-phosphatidyl-1D-myo-inositol (1-16:0, 2-16:1) transport, ER membrane-cell envelope | 1-phosphatidyl-1D-myo-inositol (1-16:0, 2-16:1) [endoplasmic reticulum membrane] ⇌ 1-phosphatidyl-1D-myo-inositol (1-16:0, 2-16:1) [cell envelope] | several | - | - | -
1-phosphatidyl-1D-myo-inositol (1-16:1, 2-16:1) transport, ER membrane-cell envelope | 1-phosphatidyl-1D-myo-inositol (1-16:1, 2-16:1) [endoplasmic reticulum membrane] ⇌ 1-phosphatidyl-1D-myo-inositol (1-16:1, 2-16:1) [cell envelope] | several | - | - | -
1-phosphatidyl-1D-myo-inositol (1-18:0, 2-16:1) transport, ER membrane-cell envelope | 1-phosphatidyl-1D-myo-inositol (1-18:0, 2-16:1) [endoplasmic reticulum membrane] ⇌ 1-phosphatidyl-1D-myo-inositol (1-18:0, 2-16:1) [cell envelope] | several | - | - | -
1-phosphatidyl-1D-myo-inositol (1-18:1, 2-16:1) transport, ER membrane-cell envelope | 1-phosphatidyl-1D-myo-inositol (1-18:1, 2-16:1) [endoplasmic reticulum membrane] ⇌ 1-phosphatidyl-1D-myo-inositol (1-18:1, 2-16:1) [cell envelope] | several | - | - | -
1-phosphatidyl-1D-myo-inositol (1-16:0, 2-18:1) transport, ER membrane-cell envelope | 1-phosphatidyl-1D-myo-inositol (1-16:0, 2-18:1) [endoplasmic reticulum membrane] ⇌ 1-phosphatidyl-1D-myo-inositol (1-16:0, 2-18:1) [cell envelope] | several | - | - | -
1-phosphatidyl-1D-myo-inositol (1-16:1, 2-18:1) transport, ER membrane-cell envelope | 1-phosphatidyl-1D-myo-inositol (1-16:1, 2-18:1) [endoplasmic reticulum membrane] ⇌ 1-phosphatidyl-1D-myo-inositol (1-16:1, 2-18:1) [cell envelope] | several | - | - | -
1-phosphatidyl-1D-myo-inositol (1-18:0, 2-18:1) transport, ER membrane-cell envelope | 1-phosphatidyl-1D-myo-inositol (1-18:0, 2-18:1) [endoplasmic reticulum membrane] ⇌ 1-phosphatidyl-1D-myo-inositol (1-18:0, 2-18:1) [cell envelope] | several | - | - | -
1-phosphatidyl-1D-myo-inositol (1-18:1, 2-18:1) transport, ER membrane-cell envelope | 1-phosphatidyl-1D-myo-inositol (1-18:1, 2-18:1) [endoplasmic reticulum membrane] ⇌ 1-phosphatidyl-1D-myo-inositol (1-18:1, 2-18:1) [cell envelope] | several | - | - | -
phosphatidylcholine (1-16:0, 2-16:1) transport, ER membrane-cell envelope | phosphatidylcholine (1-16:0, 2-16:1) [endoplasmic reticulum membrane] ⇌ phosphatidylcholine (1-16:0, 2-16:1) [cell envelope] | several | - | - | -
phosphatidylcholine (1-16:1, 2-16:1) transport, ER membrane-cell envelope | phosphatidylcholine (1-16:1, 2-16:1) [endoplasmic reticulum membrane] ⇌ phosphatidylcholine (1-16:1, 2-16:1) [cell envelope] | several | - | - | -
phosphatidylcholine (1-18:0, 2-16:1) transport, ER membrane-cell envelope | phosphatidylcholine (1-18:0, 2-16:1) [endoplasmic reticulum membrane] ⇌ phosphatidylcholine (1-18:0, 2-16:1) [cell envelope] | several | - | - | -
phosphatidylcholine (1-18:1, 2-16:1) transport, ER membrane-cell envelope | phosphatidylcholine (1-18:1, 2-16:1) [endoplasmic reticulum membrane] ⇌ phosphatidylcholine (1-18:1, 2-16:1) [cell envelope] | several | - | - | -
phosphatidylcholine (1-16:0, 2-18:1) transport, ER membrane-cell envelope | phosphatidylcholine (1-16:0, 2-18:1) [endoplasmic reticulum membrane] ⇌ phosphatidylcholine (1-16:0, 2-18:1) [cell envelope] | several | - | - | -
phosphatidylcholine (1-16:1, 2-18:1) transport, ER membrane-cell envelope | phosphatidylcholine (1-16:1, 2-18:1) [endoplasmic reticulum membrane] ⇌ phosphatidylcholine (1-16:1, 2-18:1) [cell envelope] | several | - | - | -
phosphatidylcholine (1-18:0, 2-18:1) transport, ER membrane-cell envelope | phosphatidylcholine (1-18:0, 2-18:1) [endoplasmic reticulum membrane] ⇌ phosphatidylcholine (1-18:0, 2-18:1) [cell envelope] | several | - | - | -
phosphatidylcholine (1-18:1, 2-18:1) transport, ER membrane-cell envelope | phosphatidylcholine (1-18:1, 2-18:1) [endoplasmic reticulum membrane] ⇌ phosphatidylcholine (1-18:1, 2-18:1) [cell envelope] | several | - | - | -
phosphatidylethanolamine (1-16:0, 2-16:1) transport, ER membrane-cell envelope | phosphatidylethanolamine (1-16:0, 2-16:1) [endoplasmic reticulum membrane] ⇌ phosphatidylethanolamine (1-16:0, 2-16:1) [cell envelope] | several | - | DRS2 | -
phosphatidylethanolamine (1-16:1, 2-16:1) transport, ER membrane-cell envelope | phosphatidylethanolamine (1-16:1, 2-16:1) [endoplasmic reticulum membrane] ⇌ phosphatidylethanolamine (1-16:1, 2-16:1) [cell envelope] | several | - | DRS2 | -
phosphatidylethanolamine (1-18:0, 2-16:1) transport, ER membrane-cell envelope | phosphatidylethanolamine (1-18:0, 2-16:1) [endoplasmic reticulum membrane] ⇌ phosphatidylethanolamine (1-18:0, 2-16:1) [cell envelope] | several | - | DRS2 | -
phosphatidylethanolamine (1-18:1, 2-16:1) transport, ER membrane-cell envelope | phosphatidylethanolamine (1-18:1, 2-16:1) [endoplasmic reticulum membrane] ⇌ phosphatidylethanolamine (1-18:1, 2-16:1) [cell envelope] | several | - | DRS2 | -
phosphatidylethanolamine (1-16:0, 2-18:1) transport, ER membrane-cell envelope | phosphatidylethanolamine (1-16:0, 2-18:1) [endoplasmic reticulum membrane] ⇌ phosphatidylethanolamine (1-16:0, 2-18:1) [cell envelope] | several | - | DRS2 | -
phosphatidylethanolamine (1-16:1, 2-18:1) transport, ER membrane-cell envelope | phosphatidylethanolamine (1-16:1, 2-18:1) [endoplasmic reticulum membrane] ⇌ phosphatidylethanolamine (1-16:1, 2-18:1) [cell envelope] | several | - | DRS2 | -
phosphatidylethanolamine (1-18:0, 2-18:1) transport, ER membrane-cell envelope | phosphatidylethanolamine (1-18:0, 2-18:1) [endoplasmic reticulum membrane] ⇌ phosphatidylethanolamine (1-18:0, 2-18:1) [cell envelope] | several | - | DRS2 | -
phosphatidylethanolamine (1-18:1, 2-18:1) transport, ER membrane-cell envelope | phosphatidylethanolamine (1-18:1, 2-18:1) [endoplasmic reticulum membrane] ⇌ phosphatidylethanolamine (1-18:1, 2-18:1) [cell envelope] | several | - | DRS2 | -
phosphatidyl-L-serine (1-16:0, 2-16:1) transport, ER membrane-cell envelope | phosphatidyl-L-serine (1-16:0, 2-16:1) [endoplasmic reticulum membrane] ⇌ phosphatidyl-L-serine (1-16:0, 2-16:1) [cell envelope] | several | - | NEO1 | -
phosphatidyl-L-serine (1-16:1, 2-16:1) transport, ER membrane-cell envelope | phosphatidyl-L-serine (1-16:1, 2-16:1) [endoplasmic reticulum membrane] ⇌ phosphatidyl-L-serine (1-16:1, 2-16:1) [cell envelope] | several | - | NEO1 | -
phosphatidyl-L-serine (1-18:0, 2-16:1) transport, ER membrane-cell envelope | phosphatidyl-L-serine (1-18:0, 2-16:1) [endoplasmic reticulum membrane] ⇌ phosphatidyl-L-serine (1-18:0, 2-16:1) [cell envelope] | several | - | NEO1 | -
phosphatidyl-L-serine (1-18:1, 2-16:1) transport, ER membrane-cell envelope | phosphatidyl-L-serine (1-18:1, 2-16:1) [endoplasmic reticulum membrane] ⇌ phosphatidyl-L-serine (1-18:1, 2-16:1) [cell envelope] | several | - | NEO1 | -
phosphatidyl-L-serine (1-16:0, 2-18:1) transport, ER membrane-cell envelope | phosphatidyl-L-serine (1-16:0, 2-18:1) [endoplasmic reticulum membrane] ⇌ phosphatidyl-L-serine (1-16:0, 2-18:1) [cell envelope] | several | - | NEO1 | -
phosphatidyl-L-serine (1-16:1, 2-18:1) transport, ER membrane-cell envelope | phosphatidyl-L-serine (1-16:1, 2-18:1) [endoplasmic reticulum membrane] ⇌ phosphatidyl-L-serine (1-16:1, 2-18:1) [cell envelope] | several | - | NEO1 | -
phosphatidyl-L-serine (1-18:0, 2-18:1) transport, ER membrane-cell envelope | phosphatidyl-L-serine (1-18:0, 2-18:1) [endoplasmic reticulum membrane] ⇌ phosphatidyl-L-serine (1-18:0, 2-18:1) [cell envelope] | several | - | NEO1 | -
phosphatidyl-L-serine (1-18:1, 2-18:1) transport, ER membrane-cell envelope | phosphatidyl-L-serine (1-18:1, 2-18:1) [endoplasmic reticulum membrane] ⇌ phosphatidyl-L-serine (1-18:1, 2-18:1) [cell envelope] | several | - | NEO1 | -
lignoceric acid transport, cell envelope-ER membrane | lignoceric acid [cell envelope] ⇌ lignoceric acid [endoplasmic reticulum membrane] | several | - | - | -
cerotic acid transport, cell envelope-ER membrane | cerotic acid [cell envelope] ⇌ cerotic acid [endoplasmic reticulum membrane] | several | - | - | -
phosphatidate (1-16:0, 2-16:1) transport, cell envelope-ER membrane | phosphatidate (1-16:0, 2-16:1) [cell envelope] ⇌ phosphatidate (1-16:0, 2-16:1) [endoplasmic reticulum membrane] | several | - | - | -
phosphatidate (1-16:1, 2-16:1) transport, cell envelope-ER membrane | phosphatidate (1-16:1, 2-16:1) [cell envelope] ⇌ phosphatidate (1-16:1, 2-16:1) [endoplasmic reticulum membrane] | several | - | - | -
phosphatidate (1-18:0, 2-16:1) transport, cell envelope-ER membrane | phosphatidate (1-18:0, 2-16:1) [cell envelope] ⇌ phosphatidate (1-18:0, 2-16:1) [endoplasmic reticulum membrane] | several | - | - | -
phosphatidate (1-18:1, 2-16:1) transport, cell envelope-ER membrane | phosphatidate (1-18:1, 2-16:1) [cell envelope] ⇌ phosphatidate (1-18:1, 2-16:1) [endoplasmic reticulum membrane] | several | - | - | -
phosphatidate (1-16:0, 2-18:1) transport, cell envelope-ER membrane | phosphatidate (1-16:0, 2-18:1) [cell envelope] ⇌ phosphatidate (1-16:0, 2-18:1) [endoplasmic reticulum membrane] | several | - | - | -
phosphatidate (1-16:1, 2-18:1) transport, cell envelope-ER membrane | phosphatidate (1-16:1, 2-18:1) [cell envelope] ⇌ phosphatidate (1-16:1, 2-18:1) [endoplasmic reticulum membrane] | several | - | - | -
phosphatidate (1-18:0, 2-18:1) transport, cell envelope-ER membrane | phosphatidate (1-18:0, 2-18:1) [cell envelope] ⇌ phosphatidate (1-18:0, 2-18:1) [endoplasmic reticulum membrane] | several | - | - | -
phosphatidate (1-18:1, 2-18:1) transport, cell envelope-ER membrane | phosphatidate (1-18:1, 2-18:1) [cell envelope] ⇌ phosphatidate (1-18:1, 2-18:1) [endoplasmic reticulum membrane] | several | - | - | -
1-phosphatidyl-1D-myo-inositol 4-phosphate (1-16:0, 2-16:1) transport, cell envelope-ER membrane | 1-phosphatidyl-1D-myo-inositol 4-phosphate (1-16:0, 2-16:1) [cell envelope] ⇌ 1-phosphatidyl-1D-myo-inositol 4-phosphate (1-16:0, 2-16:1) [endoplasmic reticulum membrane] | several | - | - | -
1-phosphatidyl-1D-myo-inositol 4-phosphate (1-16:1, 2-16:1) transport, cell envelope-ER membrane | 1-phosphatidyl-1D-myo-inositol 4-phosphate (1-16:1, 2-16:1) [cell envelope] ⇌ 1-phosphatidyl-1D-myo-inositol 4-phosphate (1-16:1, 2-16:1) [endoplasmic reticulum membrane] | several | - | - | -
1-phosphatidyl-1D-myo-inositol 4-phosphate (1-18:0, 2-16:1) transport, cell envelope-ER membrane | 1-phosphatidyl-1D-myo-inositol 4-phosphate (1-18:0, 2-16:1) [cell envelope] ⇌ 1-phosphatidyl-1D-myo-inositol 4-phosphate (1-18:0, 2-16:1) [endoplasmic reticulum membrane] | several | - | - | -
1-phosphatidyl-1D-myo-inositol 4-phosphate (1-18:1, 2-16:1) transport, cell envelope-ER membrane | 1-phosphatidyl-1D-myo-inositol 4-phosphate (1-18:1, 2-16:1) [cell envelope] ⇌ 1-phosphatidyl-1D-myo-inositol 4-phosphate (1-18:1, 2-16:1) [endoplasmic reticulum membrane] | several | - | - | -
1-phosphatidyl-1D-myo-inositol 4-phosphate (1-16:0, 2-18:1) transport, cell envelope-ER membrane | 1-phosphatidyl-1D-myo-inositol 4-phosphate (1-16:0, 2-18:1) [cell envelope] ⇌ 1-phosphatidyl-1D-myo-inositol 4-phosphate (1-16:0, 2-18:1) [endoplasmic reticulum membrane] | several | - | - | -
1-phosphatidyl-1D-myo-inositol 4-phosphate (1-16:1, 2-18:1) transport, cell envelope-ER membrane | 1-phosphatidyl-1D-myo-inositol 4-phosphate (1-16:1, 2-18:1) [cell envelope] ⇌ 1-phosphatidyl-1D-myo-inositol 4-phosphate (1-16:1, 2-18:1) [endoplasmic reticulum membrane] | several | - | - | -
1-phosphatidyl-1D-myo-inositol 4-phosphate (1-18:0, 2-18:1) transport, cell envelope-ER membrane | 1-phosphatidyl-1D-myo-inositol 4-phosphate (1-18:0, 2-18:1) [cell envelope] ⇌ 1-phosphatidyl-1D-myo-inositol 4-phosphate (1-18:0, 2-18:1) [endoplasmic reticulum membrane] | several | - | - | -
1-phosphatidyl-1D-myo-inositol 4-phosphate (1-18:1, 2-18:1) transport, cell envelope-ER membrane | 1-phosphatidyl-1D-myo-inositol 4-phosphate (1-18:1, 2-18:1) [cell envelope] ⇌ 1-phosphatidyl-1D-myo-inositol 4-phosphate (1-18:1, 2-18:1) [endoplasmic reticulum membrane] | several | - | - | -
1-phosphatidyl-1D-myo-inositol 4,5-bisphosphate (1-16:0, 2-16:1) transport, cell envelope-ER membrane | 1-phosphatidyl-1D-myo-inositol 4,5-bisphosphate (1-16:0, 2-16:1) [cell envelope] ⇌ 1-phosphatidyl-1D-myo-inositol 4,5-bisphosphate (1-16:0, 2-16:1) [endoplasmic reticulum membrane] | several | - | - | -
1-phosphatidyl-1D-myo-inositol 4,5-bisphosphate (1-16:1, 2-16:1) transport, cell envelope-ER membrane | 1-phosphatidyl-1D-myo-inositol 4,5-bisphosphate (1-16:1, 2-16:1) [cell envelope] ⇌ 1-phosphatidyl-1D-myo-inositol 4,5-bisphosphate (1-16:1, 2-16:1) [endoplasmic reticulum membrane] | several | - | - | -
1-phosphatidyl-1D-myo-inositol 4,5-bisphosphate (1-18:0, 2-16:1) transport, cell envelope-ER membrane | 1-phosphatidyl-1D-myo-inositol 4,5-bisphosphate (1-18:0, 2-16:1) [cell envelope] ⇌ 1-phosphatidyl-1D-myo-inositol 4,5-bisphosphate (1-18:0, 2-16:1) [endoplasmic reticulum membrane] | several | - | - | -
1-phosphatidyl-1D-myo-inositol 4,5-bisphosphate (1-18:1, 2-16:1) transport, cell envelope-ER membrane | 1-phosphatidyl-1D-myo-inositol 4,5-bisphosphate (1-18:1, 2-16:1) [cell envelope] ⇌ 1-phosphatidyl-1D-myo-inositol 4,5-bisphosphate (1-18:1, 2-16:1) [endoplasmic reticulum membrane] | several | - | - | -
1-phosphatidyl-1D-myo-inositol 4,5-bisphosphate (1-16:0, 2-18:1) transport, cell envelope-ER membrane | 1-phosphatidyl-1D-myo-inositol 4,5-bisphosphate (1-16:0, 2-18:1) [cell envelope] ⇌ 1-phosphatidyl-1D-myo-inositol 4,5-bisphosphate (1-16:0, 2-18:1) [endoplasmic reticulum membrane] | several | - | - | -
1-phosphatidyl-1D-myo-inositol 4,5-bisphosphate (1-16:1, 2-18:1) transport, cell envelope-ER membrane | 1-phosphatidyl-1D-myo-inositol 4,5-bisphosphate (1-16:1, 2-18:1) [cell envelope] ⇌ 1-phosphatidyl-1D-myo-inositol 4,5-bisphosphate (1-16:1, 2-18:1) [endoplasmic reticulum membrane] | several | - | - | -
1-phosphatidyl-1D-myo-inositol 4,5-bisphosphate (1-18:0, 2-18:1) transport, cell envelope-ER membrane | 1-phosphatidyl-1D-myo-inositol 4,5-bisphosphate (1-18:0, 2-18:1) [cell envelope] ⇌ 1-phosphatidyl-1D-myo-inositol 4,5-bisphosphate (1-18:0, 2-18:1) [endoplasmic reticulum membrane] | several | - | - | -
1-phosphatidyl-1D-myo-inositol 4,5-bisphosphate (1-18:1, 2-18:1) transport, cell envelope-ER membrane | 1-phosphatidyl-1D-myo-inositol 4,5-bisphosphate (1-18:1, 2-18:1) [cell envelope] ⇌ 1-phosphatidyl-1D-myo-inositol 4,5-bisphosphate (1-18:1, 2-18:1) [endoplasmic reticulum membrane] | several | - | - | -
zymosteryl palmitoleate transport, ER membrane-cell envelope | zymosteryl palmitoleate [endoplasmic reticulum membrane] ⇌ zymosteryl palmitoleate [cell envelope] | several | - | - | -
zymosteryl oleate transport, ER membrane-cell envelope | zymosteryl oleate [endoplasmic reticulum membrane] ⇌ zymosteryl oleate [cell envelope] | several | - | - | -

Subsystem: Transport [ce, erm]